A KEGG organism pathway
Organism: Listeria monocytogenes Lm60 (serotype 1/2a) (Prokaryotes > Bacteria > Bacilli > Listeria)
The steps and any description are KEGG's general ones. This genome's genes are matched to them by orthology.

Genes
* IJ09_00360: endonuclease III [K10773; EC 3.2.2.-, 4.2.99.18]
* IJ09_04200: uracil-DNA glycosylase [K03648; EC 3.2.2.27]
* IJ09_08370: uracil-DNA glycosylase [K03648; EC 3.2.2.27]
* IJ09_01410: DNA glycosylase [K03575; EC 3.2.2.31]
* IJ09_05660: 3-methyladenine DNA glycosylase [K03652; EC 3.2.2.21]
* IJ09_02170: 5-hydroxymethyluracil DNA glycosylase [K10563; EC 3.2.2.23, 4.2.99.18]
* IJ09_01785: 3-methyladenine DNA glycosylase [K01246; EC 3.2.2.20]
* IJ09_00930: exodeoxyribonuclease III [K01142; EC 3.1.11.2]
* IJ09_02760: endonuclease IV [K01151; EC 3.1.21.2]
* IJ09_02165: DNA polymerase I [K02335; EC 2.7.7.7]
* IJ09_02370: recombinase RecJ [K07462; EC 3.1.-.-]
* ligA (IJ09_01065): NAD-dependent DNA ligase LigA [K01972; EC 6.5.1.2]

This pathway is Base excision repair - Listeria monocytogenes Lm60 (serotype 1/2a).
KEGG pathway lmom03410
Class: Genetic Information Processing > Replication and repair
